One subsystem of SRR9206169.asm1 (Gibbons-Lab/2021_microbiome_course_data), a genome-scale metabolic model of an organism or community that the file does not name: 10 reactions and 11 genes.
The model file names no subsystems; reactions are grouped by the subsystem or pathway that their identifiers have in BiGG, VMH, KEGG or MetaCyc, so a group may be only a fragment of its pathway.

1. Beta-glucosidase, EC 3.2.1.21, 3.2.1.74
   Cellobiose + H2O <-> 2 D-Glucose  (cytosol)
   Genes: k141_1_68 or k141_76_255

2. Maltose 6  phosphate glucosidase, EC 3.2.1.122
   H2O + Maltose 6'-phosphate <-> D-Glucose 6-phosphate + D-Glucose  (cytosol)

3. Beta-glucoside kinase
   ATP + Cellobiose + H2O -> ADP + D-Glucose 6-phosphate + D-Glucose + H+  (cytosol)
   Genes: k141_76_118

4. RXN-12960
   ATP + Maltose <-> ADP + H+ + Alpha-maltose 1-phosphate  (cytosol)
   Genes: k141_25_154

5. Maltosyltransferase  4 units specific
   2 Alpha-maltose 1-phosphate -> Glycogen 4 units linear glucan + 2 Phosphate  (cytosol)

6. 1 4 alpha glucan branching enzyme  glyg4n   bglyg4n
   Glycogen 4 units linear glucan -> Branching glycogen 4 units  (cytosol)

7. Glycogen debranching enzyme  bglyg4n   glyg4n
   Branching glycogen 4 units -> Glycogen 4 units linear glucan  (cytosol)
   Genes: k141_44_120

8. Isoamylase
   Branching glycogen 4 units + H2O -> Maltotetraose  (cytosol)
   Genes: k141_44_120

9. Alpha glucosidase, EC 3.2.1.20
   H2O + Maltose -> 2 D-Glucose  (cytosol)
   Genes: k141_25_146 or k141_25_154 or k141_25_155 or k141_25_156 or k141_27_72 or k141_68_184

10. MNXR86162
   Maltose + Phosphate -> H2O + Maltose 6'-phosphate  (cytosol)
   Genes: k141_64_122

Genes: k141_1_68, k141_76_255, k141_76_118, k141_44_120, k141_25_154, k141_25_146, k141_25_155, k141_25_156, k141_27_72, k141_68_184, k141_64_122

Subsystem: Starch and sucrose metabolism